Cardiolipin Biosynthesis CL(18:1(11Z)/22:5(4Z,7Z,10Z,13Z,16Z)/20:4(5Z,8Z,11Z,14Z)/20:4(5Z,8Z,11Z,14Z)) (SMP0070673, PW071689)

Organism: Mus musculus
Category: Metabolic

Summary
Cardiolipin (CL) is an important component of the inner mitochondrial membrane where it constitutes about 20% of the total lipid composition. It is essential for the optimal function of numerous enzymes that are involved in mitochondrial energy metabolism (Wikipedia). Cardiolipin biosynthesis occurs mainly in the mitochondria, but there also exists an alternative synthesis route for CDP-diacylglycerol that takes place in the endoplasmic reticulum. This second route may supplement this pathway. All membrane-localized enzymes are coloured dark green in the image. First, dihydroxyacetone phosphate (or glycerone phosphate) from glycolysis is used by the cytosolic enzyme glycerol-3-phosphate dehydrogenase [NAD(+)] to synthesize sn-glycerol 3-phosphate. Second, the mitochondrial outer membrane enzyme glycerol-3-phosphate acyltransferase esterifies an acyl-group to the sn-1 position of sn-glycerol 3-phosphate to form 1-acyl-sn-glycerol 3-phosphate (lysophosphatidic acid or LPA). Third, the enzyme 1-acyl-sn-glycerol-3-phosphate acyltransferase converts LPA into phosphatidic acid (PA or 1,2-diacyl-sn-glycerol 3-phosphate) by esterifying an acyl-group to the sn-2 position of the glycerol backbone. PA is then transferred to the inner mitochondrial membrane to continue cardiolipin synthesis. Fourth, magnesium-dependent phosphatidate cytidylyltransferase catalyzes the conversion of PA into CDP-diacylglycerol. Fifth, CDP-diacylglycerol--glycerol-3-phosphate 3-phosphatidyltransferase synthesizes phosphatidylglycerophosphate (PGP). Sixth, phosphatidylglycerophosphatase and protein-tyrosine phosphatase dephosphorylates PGP to form phosphatidylglycerol (PG). Last, cardiolipin synthase catalyzes the synthesis of cardiolipin by transferring a phosphatidyl group from a second CDP-diacylglycerol to PG. It requires a divalent metal cation cofactor.

Steps
1. NADH + Dihydroxyacetone phosphate + Hydrogen Ion => NAD + Glycerol 3-phosphate; enzyme: Glycerol-3-phosphate dehydrogenase [NAD(+)], cytoplasmic (Gpd1)
2. Glycerol 3-phosphate + cis-Vaccenoyl-CoA => Coenzyme A + LPA(18:1(11Z)/0:0); enzyme: Glycerol-3-phosphate acyltransferase 1, mitochondrial (Gpam)
3. Osbondoyl-CoA + LPA(18:1(11Z)/0:0) => Coenzyme A + PA(18:1(11Z)/22:5(4Z,7Z,10Z,13Z,16Z)); enzyme: 1-acyl-sn-glycerol-3-phosphate acyltransferase epsilon (Agpat5)
4. Transport: PA(18:1(11Z)/22:5(4Z,7Z,10Z,13Z,16Z)) [Mitochondrial Outer Membrane] => PA(18:1(11Z)/22:5(4Z,7Z,10Z,13Z,16Z)) [Mitochondrial Inner Membrane]
5. Cytidine triphosphate + PA(18:1(11Z)/22:5(4Z,7Z,10Z,13Z,16Z)) => CDP-DG(18:1(11Z)/22:5(4Z,7Z,10Z,13Z,16Z)) + Pyrophosphate; enzyme: Phosphatidate cytidylyltransferase 2 (Cds2); EC 2.7.7.41
6. CDP-DG(18:1(11Z)/22:5(4Z,7Z,10Z,13Z,16Z)) + Glycerol 3-phosphate => Cytidine monophosphate + PGP(18:1(11Z)/22:5(4Z,7Z,10Z,13Z,16Z)); enzyme: CDP-diacylglycerol--glycerol-3-phosphate 3-phosphatidyltransferase, mitochondrial (Pgs1); EC 2.7.8.5
7. Water + PGP(18:1(11Z)/22:5(4Z,7Z,10Z,13Z,16Z)) => PG(18:1(11Z)/22:5(4Z,7Z,10Z,13Z,16Z)) + Phosphate; enzyme: Phosphatidylglycerophosphatase and protein-tyrosine phosphatase 1 (Ptpmt1)
8. PG(18:1(11Z)/22:5(4Z,7Z,10Z,13Z,16Z)) + CDP-DG(20:4(5Z,8Z,11Z,14Z)/20:4(5Z,8Z,11Z,14Z)) => CL(18:1(11Z)/22:5(4Z,7Z,10Z,13Z,16Z)/20:4(5Z,8Z,11Z,14Z)/20:4(5Z,8Z,11Z,14Z)) + Cytidine monophosphate; enzyme: Cardiolipin synthase (CMP-forming) (Crls1)

Linked pathways
Glycolysis via Dihydroxyacetone phosphate

Proteins
Glycerol-3-phosphate acyltransferase 1, mitochondrial (Gpam, Q61586); Phosphatidylglycerophosphatase and protein-tyrosine phosphatase 1 (Ptpmt1, Q66GT5); CDP-diacylglycerol--glycerol-3-phosphate 3-phosphatidyltransferase, mitochondrial (Pgs1, Q8BHF7); Phosphatidate cytidylyltransferase 2 (Cds2, Q99L43); 1-acyl-sn-glycerol-3-phosphate acyltransferase epsilon (Agpat5, Q9D1E8); Cardiolipin synthase (CMP-forming) (Crls1, Q80ZM8); Glycerol-3-phosphate dehydrogenase [NAD(+)], cytoplasmic (Gpd1, P13707)

Metabolites
CDP-DG(18:1(11Z)/22:5(4Z,7Z,10Z,13Z,16Z)); CDP-DG(20:4(5Z,8Z,11Z,14Z)/20:4(5Z,8Z,11Z,14Z)); CL(18:1(11Z)/22:5(4Z,7Z,10Z,13Z,16Z)/20:4(5Z,8Z,11Z,14Z)/20:4(5Z,8Z,11Z,14Z)); Coenzyme A; Cytidine monophosphate; Cytidine triphosphate; Dihydroxyacetone phosphate; Glycerol 3-phosphate; Hydrogen Ion; LPA(18:1(11Z)/0:0); NAD; NADH; Osbondoyl-CoA; PA(18:1(11Z)/22:5(4Z,7Z,10Z,13Z,16Z)); PG(18:1(11Z)/22:5(4Z,7Z,10Z,13Z,16Z)); PGP(18:1(11Z)/22:5(4Z,7Z,10Z,13Z,16Z)); Phosphate; Pyrophosphate; Water; cis-Vaccenoyl-CoA